Glucosinolate biosynthesis in Thermus thermophilus (strain SG0.5JP17-16)
Subsystem of Path2Models BMID000000142810, a genome-scale metabolic model of Thermus thermophilus (strain SG0.5JP17-16). It holds 3 reactions and 1 gene.
The model assigns no subsystems; reactions are grouped by the KEGG pathway of their KEGG reaction, so a group may be only a fragment of its pathway. Arrows are two-way because the pipeline did not curate directions.

- 3-methyl-2-oxobutanoate + L-glutamate ⇌ L-valine zwitterion + 2-oxoglutarate in the intracellular. L-Valine:2-oxoglutarate aminotransferase (EC 2.6.1.42, 2.6.1.6), encoded by Ththe16_0261.
- 2-oxoglutarate + L-isoleucine zwitterion ⇌ (S)-3-methyl-2-oxovalerate + L-glutamate in the intracellular. L-Isoleucine:2-oxoglutarate aminotransferase (EC 2.6.1.42, 2.6.1.67), encoded by Ththe16_0261.
- 4-methyl-2-oxopentanoate + L-glutamate ⇌ L-leucine zwitterion + 2-oxoglutarate in the intracellular. L-Leucine:2-oxoglutarate aminotransferase (EC 2.6.1.42, 2.6.1.6, 2.6.1.67), encoded by Ththe16_0261.